Cardiolipin Biosynthesis CL(11:0/11:0/a-17:0/i-19:0) (SMP0665469)

Organism: Rattus norvegicus
Category: Metabolite Pathway / Metabolic
Propagated by homology from SMP0224957

Summary
Cardiolipin (CL) is an important component of the inner mitochondrial membrane where it constitutes about 20% of the total lipid composition. It is essential for the optimal function of numerous enzymes that are involved in mitochondrial energy metabolism (Wikipedia). Cardiolipin biosynthesis occurs mainly in the mitochondria, but there also exists an alternative synthesis route for CDP-diacylglycerol that takes place in the endoplasmic reticulum. This second route may supplement this pathway. All membrane-localized enzymes are coloured dark green in the image. First, dihydroxyacetone phosphate (or glycerone phosphate) from glycolysis is used by the cytosolic enzyme glycerol-3-phosphate dehydrogenase [NAD(+)] to synthesize sn-glycerol 3-phosphate. Second, the mitochondrial outer membrane enzyme glycerol-3-phosphate acyltransferase esterifies an acyl-group to the sn-1 position of sn-glycerol 3-phosphate to form 1-acyl-sn-glycerol 3-phosphate (lysophosphatidic acid or LPA). Third, the enzyme 1-acyl-sn-glycerol-3-phosphate acyltransferase converts LPA into phosphatidic acid (PA or 1,2-diacyl-sn-glycerol 3-phosphate) by esterifying an acyl-group to the sn-2 position of the glycerol backbone. PA is then transferred to the inner mitochondrial membrane to continue cardiolipin synthesis. Fourth, magnesium-dependent phosphatidate cytidylyltransferase catalyzes the conversion of PA into CDP-diacylglycerol. Fifth, CDP-diacylglycerol--glycerol-3-phosphate 3-phosphatidyltransferase synthesizes phosphatidylglycerophosphate (PGP). Sixth, phosphatidylglycerophosphatase and protein-tyrosine phosphatase dephosphorylates PGP to form phosphatidylglycerol (PG). Last, cardiolipin synthase catalyzes the synthesis of cardiolipin by transferring a phosphatidyl group from a second CDP-diacylglycerol to PG. It requires a divalent metal cation cofactor.

References
PMID 15057822, PMID 22673903, PMID 15489334, PMID 15632090